One subsystem of Lactobacillus sharpeae JCM 1186 = DSM 20505 (Tjmoutinho/Lactobacillus), a genome-scale metabolic model of Lacticaseibacillus sharpeae JCM 1186 = DSM 20505: 6 reactions and 1 gene.
The model file names no subsystems; reactions are grouped by the subsystem or pathway that their identifiers have in BiGG, VMH, KEGG or MetaCyc, so a group may be only a fragment of its pathway.

reaction | equation | compartment | EC | gene rule | PMID
Hexanoyl-CoA:acetyl-CoA C-acyltransferase | Acetyl-CoA + Hexanoyl-CoA ⇌ CoA + 3-Oxooctanoyl-CoA | cytosol | 2.3.1.16 | 1291052_._5_._peg_._2326 | -
Octanoyl-CoA:acetyl-CoA C-acyltransferase | Acetyl-CoA + Octanoyl-CoA ⇌ CoA + 3-Oxodecanoyl-CoA | cytosol | 2.3.1.16 | 1291052_._5_._peg_._2326 | -
myristoyl-CoA:acetylCoA C-myristoyltransferase | Acetyl-CoA + Myristoyl-CoA ⇌ CoA + 3-Oxopalmitoyl-CoA | cytosol | 2.3.1.155, 2.3.1.16 | 1291052_._5_._peg_._2326 | -
Decanoyl-CoA:acetyl-CoA C-acyltransferase | Acetyl-CoA + Decanoyl-CoA ⇌ CoA + 3-Oxododecanoyl-CoA | cytosol | 2.3.1.16 | 1291052_._5_._peg_._2326 | -
butanoyl-CoA:acetyl-CoA C-butanoyltransferase | Acetyl-CoA + Butyryl-CoA ⇌ CoA + 3-Oxohexanoyl-CoA | cytosol | 2.3.1.16, 2.3.1.9 | 1291052_._5_._peg_._2326 or 1291052_._5_._peg_._2326 | -
Lauroyl-CoA:acetyl-CoA C-acyltransferase | Acetyl-CoA + Lauroyl-CoA ⇌ CoA + 3-Oxotetradecanoyl-CoA | cytosol | 2.3.1.16 | 1291052_._5_._peg_._2326 | -

Subsystem: Fatty acid elongation